SRR9221974.asm1 (Gibbons-Lab/2021_microbiome_course_data): Transport, solvent extrusion
Organism: an organism or community that the file does not name
3 reactions and 1 gene.
The model file names no subsystems; reactions are grouped by the subsystem or pathway that their identifiers have in BiGG, VMH, KEGG or MetaCyc, so a group may be only a fragment of its pathway.

1. Chloramphenicol extrusion via ABC system
   ATP [cytosol] + Chloramphenicol [cytosol] + H2O [cytosol] => ADP [cytosol] + Chloramphenicol [extracellular space] + H+ [cytosol] + Phosphate [cytosol]
   Genes: k79_83_156

2. Indole 3 acetic acid export  periplasm
   H+ [periplasm] + Indole 3 acetate [cytosol] => H+ [cytosol] + Indole 3 acetate [periplasm]

3. Phenylethanol extrusiont via ABC system
   ATP [cytosol] + H2O [cytosol] + Phenylethyl alcohol [cytosol] => ADP [cytosol] + H+ [cytosol] + Phenylethyl alcohol [extracellular space] + Phosphate [cytosol]
   Genes: k79_83_156